Pathway: Metabolic pathways - Nocardia sp. CS682 (part 8 of 10)
KEGG pathway noz01100
Organism: Nocardia sp. CS682 (Prokaryotes > Bacteria > Actinomycetota > Nocardia)
Projected from a reference pathway through KEGG orthologs, so not all of it need apply to this organism.

Further reactions
  Guanosine 3'-diphosphate 5'-triphosphate <=> Guanosine 3',5'-bis(diphosphate). Guanosine 3'-diphosphate 5'-triphosphate + H2O <=> Guanosine 3',5'-bis(diphosphate) + Orthophosphate (R03409, EC 3.6.1.11, 3.6.1.40). Catalysed by exopolyphosphatase / guanosine-5'-triphosphate,3'-diphosphate pyrophosphatase: DMB37_15775, DMB37_17690.
  Guanosine 3',5'-bis(diphosphate) <=> GDP. Guanosine 3',5'-bis(diphosphate) + H2O <=> GDP + Diphosphate (R00336, EC 3.1.7.2). Catalysed by GTP diphosphokinase / guanosine-3',5'-bis(diphosphate) 3'-diphosphatase: DMB37_07700.
  GDP <=> GTP. GTP + Pyruvate <=> GDP + Phosphoenolpyruvate (R00430, EC 2.7.1.40). Catalysed by pyruvate kinase: pyk.
  GTP <=> 3',5'-Cyclic GMP. GTP <=> 3',5'-Cyclic GMP + Diphosphate (R00434, EC 4.6.1.1). Catalysed by adenylate cyclase: DMB37_02360, DMB37_15015, DMB37_19855, DMB37_24835.
  Guanosine <=> Guanine. Guanosine + H2O <=> Guanine + D-Ribose (R01677, EC 3.2.2.1). Catalysed by purine nucleosidase: DMB37_40425.
  Guanine <=> GMP. GMP + Diphosphate <=> Guanine + 5-Phospho-alpha-D-ribose 1-diphosphate (R01229, EC 2.4.2.8). Catalysed by hypoxanthine phosphoribosyltransferase: hpt (DMB37_23145).
  Xanthosine <=> Xanthine. Xanthosine + H2O <=> Xanthine + D-Ribose (R02143, EC 3.2.2.1). Catalysed by purine nucleosidase: DMB37_40425.
  Xanthine <=> Xanthosine 5'-phosphate. Xanthosine 5'-phosphate + Diphosphate <=> Xanthine + 5-Phospho-alpha-D-ribose 1-diphosphate (R02142, EC 2.4.2.8). Catalysed by hypoxanthine phosphoribosyltransferase: hpt.
  Xanthosine 5'-phosphate <=> Xanthosine. Xanthosine 5'-phosphate + H2O <=> Xanthosine + Orthophosphate (R02719, EC 3.1.3.5). Catalysed by 5'-nucleotidase: DMB37_39325; 5'-nucleotidase: DMB37_18810.
  Xanthosine <=> Xanthine. Xanthosine + Orthophosphate <=> Xanthine + alpha-D-Ribose 1-phosphate (R02297, EC 2.4.2.1). Catalysed by purine-nucleoside phosphorylase: DMB37_26475.
  dGTP <=> dGMP. dGTP + H2O <=> dGMP + Diphosphate (R01855, EC 3.6.1.-). Catalysed by XTP/dITP diphosphohydrolase: rdgB (DMB37_27435).
  dGTP <=> Deoxyguanosine. dGTP + H2O <=> Deoxyguanosine + Triphosphate (R01856, EC 3.1.5.1). Catalysed by dGTPase: DMB37_30590.
  Deoxyguanosine <=> dGMP. dGMP + H2O <=> Deoxyguanosine + Orthophosphate (R01968, EC 3.1.3.5). Catalysed by 5'-nucleotidase: DMB37_39325; 5'-nucleotidase: DMB37_18810.
  Deoxyguanosine <=> Guanine. Deoxyguanosine + Orthophosphate <=> Guanine + 2-Deoxy-D-ribose 1-phosphate (R01969, EC 2.4.2.1). Catalysed by purine-nucleoside phosphorylase: DMB37_26475.
  Dihydrofolate <=> Folate. Dihydrofolate + NAD+ <=> Folate + NADH + H+ (R02235, EC 1.5.1.3). Catalysed by dihydrofolate reductase: DMB37_16590.
  Folate <=> Tetrahydrofolate. Tetrahydrofolate + 2 NAD+ <=> Folate + 2 NADH + 2 H+ (R00937, EC 1.5.1.3). Catalysed by dihydrofolate reductase: DMB37_16590.
  Tetrahydrofolate <=> 10-Formyltetrahydrofolate. 10-Formyltetrahydrofolate + H2O <=> Formate + Tetrahydrofolate (R00944, EC 3.5.1.10). Catalysed by formyltetrahydrofolate deformylase: purU (DMB37_17820).
  Folinic acid <=> 5,10-Methenyltetrahydrofolate. ATP + Folinic acid + H+ <=> ADP + Orthophosphate + 5,10-Methenyltetrahydrofolate (R02301, EC 6.3.3.2). Catalysed by 5-formyltetrahydrofolate cyclo-ligase: DMB37_16305.
  Tetrahydrofolate <=> 10-Formyltetrahydrofolate. L-Methionyl-tRNA + 10-Formyltetrahydrofolate <=> Tetrahydrofolate + N-Formylmethionyl-tRNA (R03940, EC 2.1.2.9). Catalysed by methionyl-tRNA formyltransferase: DMB37_07180.
  Tetrahydrofolate <=> 5,10-Methenyltetrahydrofolate. 5'-Phosphoribosylglycinamide + 5,10-Methenyltetrahydrofolate + H2O <=> 5'-Phosphoribosyl-N-formylglycinamide + Tetrahydrofolate (R04326, EC 2.1.2.2). Catalysed by phosphoribosylglycinamide formyltransferase 1: DMB37_16450.
  Folate <=> Tetrahydrofolate. Tetrahydrofolate + 2 NADP+ <=> Folate + 2 NADPH + 2 H+ (R00940, EC 1.5.1.3). Catalysed by dihydrofolate reductase: DMB37_16590.
  Dihydrofolate <=> Folate. Dihydrofolate + NADP+ <=> Folate + NADPH + H+ (R02236, EC 1.5.1.3). Catalysed by dihydrofolate reductase: DMB37_16590.
  L-Methionine <=> Methanethiol. O-Acetyl-L-homoserine + Methanethiol <=> L-Methionine + Acetate (R00651, EC 2.5.1.49). Catalysed by O-acetylhomoserine (thiol)-lyase: DMB37_26185.
  Thiosulfate <=> Sulfite. Thiosulfate + Cyanide ion <=> Sulfite + Thiocyanate (R01931, EC 2.8.1.1). Catalysed by thiosulfate/3-mercaptopyruvate sulfurtransferase: DMB37_24270, DMB37_26700, DMB37_26900.
  Adenylyl sulfate <=> P1,P4-Bis(5'-adenosyl)tetraphosphate. Adenylyl sulfate + ATP <=> Sulfate + P1,P4-Bis(5'-adenosyl)tetraphosphate (R01618, EC 2.7.7.53). Catalysed by ATP adenylyltransferase: DMB37_07935, DMB37_30645.
  AMP <=> Adenine. AMP + H2O <=> Adenine + D-Ribose 5-phosphate (R00182, EC 3.2.2.4). Catalysed by AMP nucleosidase: DMB37_12180.
  AMP <=> Adenosine. ATP + Adenosine <=> ADP + AMP (R00185, EC 2.7.1.20). Catalysed by adenosine kinase: DMB37_31960.
  Adenosine <=> Adenine. Adenosine + H2O <=> Adenine + D-Ribose (R01245, EC 3.2.2.1). Catalysed by purine nucleosidase: DMB37_40425.
  Adenosine <=> Adenine. Adenosine + Orthophosphate <=> Adenine + alpha-D-Ribose 1-phosphate (R01561, EC 2.4.2.1). Catalysed by purine-nucleoside phosphorylase: DMB37_26475; purine-nucleoside/S-methyl-5'-thioadenosine phosphorylase / adenosine deaminase: pgeF.
  AMP <=> Adenine. AMP + Diphosphate <=> Adenine + 5-Phospho-alpha-D-ribose 1-diphosphate (R00190, EC 2.4.2.7). Catalysed by adenine phosphoribosyltransferase: DMB37_07790.
  P1,P4-Bis(5'-adenosyl)tetraphosphate <=> ADP. ADP + ATP <=> Orthophosphate + P1,P4-Bis(5'-adenosyl)tetraphosphate (R00126, EC 2.7.7.53). Catalysed by ATP adenylyltransferase: DMB37_07935, DMB37_30645.
  ATP <=> AMP. ATP + H2O <=> AMP + Diphosphate (R00087, EC 3.6.1.9). Catalysed by nucleoside triphosphate diphosphatase: DMB37_15880.
  ATP <=> 3',5'-Cyclic AMP. ATP <=> 3',5'-Cyclic AMP + Diphosphate (R00089, EC 4.6.1.1). Catalysed by adenylate cyclase: DMB37_02360, DMB37_15015, DMB37_19855, DMB37_24835.
  3',5'-Cyclic AMP <=> AMP. 3',5'-Cyclic AMP + H2O <=> AMP (R00191, EC 3.1.4.53). Catalysed by 3',5'-cyclic-AMP phosphodiesterase: DMB37_15870, DMB37_24815, DMB37_27050, DMB37_38060.
  dATP <=> dADP. dATP + Pyruvate <=> dADP + Phosphoenolpyruvate (R01138, EC 2.7.1.40). Catalysed by pyruvate kinase: pyk.
  dADP <=> dAMP. ATP + dAMP <=> ADP + dADP (R01547, EC 2.7.4.3). Catalysed by adenylate kinase: DMB37_25460.
  dAMP <=> Deoxyadenosine. dAMP + H2O <=> Deoxyadenosine + Orthophosphate (R02088, EC 3.1.3.5). Catalysed by 5'-nucleotidase: DMB37_39325; 5'-nucleotidase: DMB37_18810.
  Deoxyadenosine <=> Deoxyinosine. Deoxyadenosine + H2O <=> Deoxyinosine + Ammonia (R02556, EC 3.5.4.4). Catalysed by adenosine deaminase: DMB37_26425.
  Deoxyadenosine <=> Adenine. Deoxyadenosine + Orthophosphate <=> Adenine + 2-Deoxy-D-ribose 1-phosphate (R02557, EC 2.4.2.1). Catalysed by purine-nucleoside phosphorylase: DMB37_26475.
  Dimethyl sulfone <=> Methanesulfonic acid. Dimethyl sulfone + 2 Reduced FMN + 2 Oxygen <=> Methanesulfonic acid + Formaldehyde + 2 FMN + 2 H2O (R10203, EC 1.14.14.35). Catalysed by dimethylsulfone monooxygenase: sfnG (DMB37_19315).
  Methanesulfonic acid <=> Sulfite. Methanesulfonic acid + Reduced FMN + Oxygen <=> FMN + Sulfite + H2O + Formaldehyde (R10206, EC 1.14.14.34, 1.14.14.5). Catalysed by FMN reductase: DMB37_19305; alkanesulfonate monooxygenase: DMB37_03340, DMB37_05370.
  L-Methionine <=> L-Methionine S-oxide. L-Methionine + Thioredoxin disulfide + H2O <=> L-Methionine S-oxide + Thioredoxin (R02025, EC 1.8.4.14). Catalysed by L-methionine (R)-S-oxide reductase: DMB37_19325.
  Cob(I)yrinate a,c diamide <=> Adenosyl cobyrinate a,c diamide. Cob(I)yrinate a,c diamide + ATP <=> Adenosyl cobyrinate a,c diamide + Triphosphate (R05220, EC 2.5.1.17). Catalysed by cob(I)alamin adenosyltransferase: DMB37_27200; cob(I)alamin adenosyltransferase: cobO.
  1-(5'-Phosphoribosyl)-5-amino-4-imidazolecarboxamide <=> 5-Amino-4-imidazolecarboxyamide. 1-(5'-Phosphoribosyl)-5-amino-4-imidazolecarboxamide + Diphosphate <=> 5-Amino-4-imidazolecarboxyamide + 5-Phospho-alpha-D-ribose 1-diphosphate (R04378, EC 2.4.2.7). Catalysed by adenine phosphoribosyltransferase: DMB37_07790.
  Inosine <=> Hypoxanthine. Inosine + H2O <=> Hypoxanthine + D-Ribose (R01770, EC 3.2.2.1). Catalysed by purine nucleosidase: DMB37_40425.
  Hypoxanthine <=> Adenine. Adenine + H2O <=> Hypoxanthine + Ammonia (R01244, EC 3.5.4.2). Catalysed by adenine deaminase: add (DMB37_21250), DMB37_22335.
  Hypoxanthine <=> Deoxyinosine. Deoxyinosine + Orthophosphate <=> Hypoxanthine + 2-Deoxy-D-ribose 1-phosphate (R02748, EC 2.4.2.1). Catalysed by purine-nucleoside phosphorylase: DMB37_26475.
  IMP <=> Hypoxanthine. IMP + Diphosphate <=> Hypoxanthine + 5-Phospho-alpha-D-ribose 1-diphosphate (R01132, EC 2.4.2.8). Catalysed by hypoxanthine phosphoribosyltransferase: hpt.
  IMP <=> GMP. IMP + Ammonia + NADP+ <=> GMP + NADPH + H+ (R01134, EC 1.7.1.7). Catalysed by GMP reductase: DMB37_40235.
  Dimethylallyl diphosphate <=> tRNA containing 6-isopentenyladenosine. Dimethylallyl diphosphate + tRNA adenine <=> Diphosphate + tRNA containing 6-isopentenyladenosine (R01122, EC 2.5.1.75). Catalysed by tRNA dimethylallyltransferase: DMB37_08740.
  3-Methyl-2-oxobutanoic acid <=> L-Valine. L-Valine + Pyruvate <=> 3-Methyl-2-oxobutanoic acid + L-Alanine (R01215, EC 2.6.1.66). Catalysed by alanine-synthesizing transaminase: DMB37_19235.
  3-Methyl-2-oxobutanoic acid <=> [Dihydrolipoyllysine-residue (2-methylpropanoyl)transferase] S-(2-methylpropanoyl)dihydrolipoyllysine. 3-Methyl-2-oxobutanoic acid + Enzyme N6-(lipoyl)lysine <=> [Dihydrolipoyllysine-residue (2-methylpropanoyl)transferase] S-(2-methylpropanoyl)dihydrolipoyllysine + CO2 (R01701, EC 1.2.4.4). Catalysed by 2-oxoisovalerate dehydrogenase E1 component subunit alpha: pdhA; 2-oxoisovalerate dehydrogenase E1 component subunit beta: DMB37_26880; 2-oxoisovalerate dehydrogenase E1 component: DMB37_06945.
  2-Oxobutanoate <=> 2-(alpha-Hydroxypropyl)thiamine diphosphate. 2-Oxobutanoate + Thiamin diphosphate <=> 2-(alpha-Hydroxypropyl)thiamine diphosphate + CO2 (R10996, EC 1.2.4.4). Catalysed by 2-oxoisovalerate dehydrogenase E1 component subunit alpha: pdhA; 2-oxoisovalerate dehydrogenase E1 component subunit beta: DMB37_26880; 2-oxoisovalerate dehydrogenase E1 component: DMB37_06945.
  2-(alpha-Hydroxypropyl)thiamine diphosphate <=> Enzyme N6-(S-propyldihydrolipoyl)lysine. 2-(alpha-Hydroxypropyl)thiamine diphosphate + Enzyme N6-(lipoyl)lysine <=> Enzyme N6-(S-propyldihydrolipoyl)lysine + Thiamin diphosphate (R10997, EC 1.2.4.4). Catalysed by 2-oxoisovalerate dehydrogenase E1 component subunit alpha: pdhA; 2-oxoisovalerate dehydrogenase E1 component subunit beta: DMB37_26880; 2-oxoisovalerate dehydrogenase E1 component: DMB37_06945.
  (S)-3-Methyl-2-oxopentanoic acid <=> [Dihydrolipoyllysine-residue (2-methylpropanoyl)transferase] S-(2-methylbutanoyl)dihydrolipoyllysine. (S)-3-Methyl-2-oxopentanoic acid + Enzyme N6-(lipoyl)lysine <=> [Dihydrolipoyllysine-residue (2-methylpropanoyl)transferase] S-(2-methylbutanoyl)dihydrolipoyllysine + CO2 (R04225, EC 1.2.4.4). Catalysed by 2-oxoisovalerate dehydrogenase E1 component subunit alpha: pdhA; 2-oxoisovalerate dehydrogenase E1 component subunit beta: DMB37_26880; 2-oxoisovalerate dehydrogenase E1 component: DMB37_06945.
  (S)-2-Methylbutanoyl-CoA <=> [Dihydrolipoyllysine-residue (2-methylpropanoyl)transferase] S-(2-methylbutanoyl)dihydrolipoyllysine. (S)-2-Methylbutanoyl-CoA + Enzyme N6-(dihydrolipoyl)lysine <=> CoA + [Dihydrolipoyllysine-residue (2-methylpropanoyl)transferase] S-(2-methylbutanoyl)dihydrolipoyllysine (R03174, EC 2.3.1.168). Catalysed by 2-oxoisovalerate dehydrogenase E2 component (dihydrolipoyl transacylase): DMB37_26885.
  alpha-D-Glucose <=> D-Fructose (R00878, EC 5.3.1.5). Catalysed by xylose isomerase: DMB37_04180.
  D-Fructose 1-phosphate <=> Glycerone phosphate. D-Fructose 1-phosphate <=> Glycerone phosphate + D-Glyceraldehyde (R02568, EC 4.1.2.13). Catalysed by fructose-bisphosphate aldolase, class II: DMB37_18165, DMB37_18950.
  alpha-D-Glucose <=> beta-D-Glucose (R01602, EC 5.1.3.3). Catalysed by aldose 1-epimerase: DMB37_11690.
  beta-D-Glucose <=> beta-D-Glucose 6-phosphate. ATP + beta-D-Glucose <=> ADP + beta-D-Glucose 6-phosphate (R01600, EC 2.7.1.2). Catalysed by glucokinase: DMB37_17740, DMB37_18150, DMB37_32005.
  beta-D-Glucose <=> beta-D-Glucose 6-phosphate. Polyphosphate + beta-D-Glucose <=> Polyphosphate + beta-D-Glucose 6-phosphate (R02187, EC 2.7.1.63). Catalysed by polyphosphate glucokinase: DMB37_08325.
  CTP <=> CMP. CTP + H2O <=> CMP + Diphosphate (R00515, EC 3.6.1.9, 3.6.1.-). Catalysed by nucleoside triphosphate diphosphatase: DMB37_15880; nucleoside triphosphate pyrophosphatase: DMB37_26710.
  CMP <=> Cytidine. CMP + H2O <=> Cytidine + Orthophosphate (R00511, EC 3.1.3.5). Catalysed by 5'-nucleotidase: DMB37_39325; 5'-nucleotidase: DMB37_18810.
  Cytidine <=> Uridine. Cytidine + H2O <=> Uridine + Ammonia (R01878, EC 3.5.4.5). Catalysed by cytidine deaminase: DMB37_26405.
  Uracil <=> Cytosine. Cytosine + H2O <=> Uracil + Ammonia (R00974, EC 3.5.4.1). Catalysed by cytosine/creatinine deaminase: DMB37_09390.
  CDP <=> CMP. ATP + CMP <=> ADP + CDP (R00512, EC 2.7.4.25). Catalysed by CMP/dCMP kinase: DMB37_33940.
  dCTP <=> dUTP. dCTP + H2O <=> dUTP + Ammonia (R02325, EC 3.5.4.13). Catalysed by dCTP deaminase: DMB37_19260.
  dUDP <=> dUMP. ATP + dUMP <=> ADP + dUDP (R02098, EC 2.7.4.9). Catalysed by dTMP kinase: DMB37_13770.
  D-Proline <=> 1-Pyrroline-2-carboxylate. D-Proline + Oxygen <=> 1-Pyrroline-2-carboxylate + Hydrogen peroxide (R02894, EC 1.4.3.3). Catalysed by D-amino-acid oxidase: DMB37_09175.
  Cadaverine <=> 5-Aminopentanal. Cadaverine + H2O + Oxygen <=> 5-Aminopentanal + Ammonia + Hydrogen peroxide (R06740, EC 1.4.3.21). Catalysed by primary-amine oxidase: DMB37_28100.
  L-Serine <=> Dehydroalanine. L-Serine <=> Dehydroalanine + H2O (R00590, EC 4.3.1.17). Catalysed by L-serine dehydratase: DMB37_02110.
  L-Serine <=> L-Cysteine. L-Serine + Hydrogen sulfide <=> L-Cysteine + H2O (R00891, EC 4.2.1.22). Catalysed by cystathionine beta-synthase: DMB37_15145, DMB37_15835, DMB37_33145.
  L-Serine <=> 5,10-Methylenetetrahydromethanopterin. L-Serine + 5,6,7,8-Tetrahydromethanopterin <=> 5,10-Methylenetetrahydromethanopterin + Glycine + H2O (R09099, EC 2.1.2.1). Catalysed by glycine hydroxymethyltransferase: DMB37_02115, DMB37_14970.
  D-Glycerate <=> 2-Hydroxy-3-oxopropanoate. D-Glycerate + NAD+ <=> 2-Hydroxy-3-oxopropanoate + NADH + H+ (R01745, EC 1.1.1.60). Catalysed by 2-hydroxy-3-oxopropionate reductase: DMB37_37685.
  D-Glycerate <=> 2-Hydroxy-3-oxopropanoate. D-Glycerate + NADP+ <=> 2-Hydroxy-3-oxopropanoate + NADPH + H+ (R01747, EC 1.1.1.60). Catalysed by 2-hydroxy-3-oxopropionate reductase: DMB37_37685.
  Chitin <=> N-Acetyl-D-glucosamine. Chitin + H2O <=> N-Acetyl-D-glucosamine + Chitin (R01206, EC 3.2.1.14). Catalysed by chitinase: DMB37_09725.
  Chitin <=> Chitobiose. Chitin + H2O <=> Chitobiose + Chitin (R02334, EC 3.2.1.14). Catalysed by chitinase: DMB37_09725.
  Chitobiose <=> N-Acetyl-D-glucosamine. Chitobiose + H2O <=> 2 N-Acetyl-D-glucosamine (R00022, EC 3.2.1.52). Catalysed by beta-N-acetylhexosaminidase: DMB37_19660; hexosaminidase: DMB37_04885, DMB37_16440, DMB37_35310.
  Uroporphyrinogen I <=> Coproporphyrinogen I. Uroporphyrinogen I <=> Coproporphyrinogen I + 4 CO2 (R04972, EC 4.1.1.37). Catalysed by uroporphyrinogen decarboxylase: DMB37_08205.
  Protoporphyrin <=> Magnesium protoporphyrin. ATP + Protoporphyrin + Magnesium cation + H2O <=> ADP + Orthophosphate + Magnesium protoporphyrin + 2 H+ (R03877, EC 6.6.1.1). Catalysed by magnesium chelatase subunit D: DMB37_09435.
  Heme <=> Heme O. Heme + H2O + trans,trans-Farnesyl diphosphate <=> Heme O + Diphosphate (R07411, EC 2.5.1.141). Catalysed by heme o synthase: DMB37_06915.
  Heme O <=> Heme A. Heme O + H2O + 2 Acceptor <=> Heme A + 2 Reduced acceptor (R07412, EC 1.17.99.9). Catalysed by heme a synthase: DMB37_06805.
  Heme <=> Biliverdin. Heme + 6 Reduced ferredoxin + 3 Oxygen + 6 H+ <=> Biliverdin + Fe2+ + CO + 6 Oxidized ferredoxin + 3 H2O (R11579, EC 1.14.15.20). Catalysed by heme oxygenase (biliverdin-producing, ferredoxin): DMB37_39445.
  Hydroxyproline <=> L-1-Pyrroline-3-hydroxy-5-carboxylate. Hydroxyproline + NAD+ <=> L-1-Pyrroline-3-hydroxy-5-carboxylate + NADH + H+ (R03291, EC 1.5.1.2). Catalysed by pyrroline-5-carboxylate reductase: DMB37_17670.
  Hydroxyproline <=> L-1-Pyrroline-3-hydroxy-5-carboxylate. Hydroxyproline + NADP+ <=> L-1-Pyrroline-3-hydroxy-5-carboxylate + NADPH + H+ (R03293, EC 1.5.1.2). Catalysed by pyrroline-5-carboxylate reductase: DMB37_17670.
  L-Proline <=> D-Proline (R01255, EC 5.1.1.4). Catalysed by proline racemase: DMB37_12045.
  alpha-D-Ribose 1-phosphate <=> D-Ribose 5-phosphate (R01057, EC 5.4.2.2). Catalysed by phosphoglucomutase: DMB37_12525.
  UMP <=> UTP. UTP + H2O <=> UMP + Diphosphate (R00662, EC 3.6.1.9, 3.6.1.-). Catalysed by nucleoside triphosphate diphosphatase: DMB37_15880; nucleoside triphosphate pyrophosphatase: DMB37_26710.
  UMP <=> Uridine. UMP + H2O <=> Uridine + Orthophosphate (R00963, EC 3.1.3.5). Catalysed by 5'-nucleotidase: DMB37_39325; 5'-nucleotidase: DMB37_18810.
  UMP <=> Uracil. UMP + Diphosphate <=> Uracil + 5-Phospho-alpha-D-ribose 1-diphosphate (R00966, EC 2.4.2.9). Catalysed by uracil phosphoribosyltransferase: DMB37_26460; pyrimidine operon attenuation protein / uracil phosphoribosyltransferase: DMB37_07295.
  Riboflavin <=> FMN. FMN + H2O <=> Riboflavin + Orthophosphate (R00548, EC 3.1.3.2). Catalysed by tartrate-resistant acid phosphatase type 5: DMB37_12070, DMB37_12870.
  Thiamin diphosphate <=> Thiamin monophosphate. Thiamin diphosphate + H2O <=> Thiamin monophosphate + Orthophosphate (R00615, EC 3.6.1.-). Catalysed by ribosome biogenesis GTPase / thiamine phosphate phosphatase: rsgA.
  Thiamin diphosphate <=> Thiamin triphosphate. Thiamin diphosphate + ADP <=> Thiamin triphosphate + AMP (R11319, EC 2.7.4.3). Catalysed by adenylate kinase: DMB37_25460.
  1-Phosphatidyl-D-myo-inositol <=> Inositol 1-phosphate. 1-Phosphatidyl-D-myo-inositol + H2O <=> Inositol 1-phosphate + 1,2-Diacyl-sn-glycerol (R03332, EC 3.1.4.3). Catalysed by phospholipase C: DMB37_33155, DMB37_34750.
  Inositol 1-phosphate <=> myo-Inositol. Inositol 1-phosphate + H2O <=> myo-Inositol + Orthophosphate (R01185, EC 3.1.3.25). Catalysed by myo-inositol-1(or 4)-monophosphatase: DMB37_07365, DMB37_08320, DMB37_10050, DMB37_32830.
  myo-Inositol <=> 2,4,6/3,5-Pentahydroxycyclohexanone. myo-Inositol + NAD+ <=> 2,4,6/3,5-Pentahydroxycyclohexanone + NADH + H+ (R01183, EC 1.1.1.18). Catalysed by myo-inositol 2-dehydrogenase / D-chiro-inositol 1-dehydrogenase: DMB37_10725.
  2,4,6/3,5-Pentahydroxycyclohexanone <=> 3D-3,5/4-Trihydroxycyclohexane-1,2-dione. 2,4,6/3,5-Pentahydroxycyclohexanone <=> 3D-3,5/4-Trihydroxycyclohexane-1,2-dione + H2O (R02782, EC 4.2.1.44). Catalysed by inosose dehydratase: DMB37_10715.
  3D-3,5/4-Trihydroxycyclohexane-1,2-dione <=> 5-Deoxy-D-glucuronate. 3D-3,5/4-Trihydroxycyclohexane-1,2-dione + H2O <=> 5-Deoxy-D-glucuronate (R08603, EC 3.7.1.22). Catalysed by 3D-(3,5/4)-trihydroxycyclohexane-1,2-dione acylhydrolase (decyclizing): iolD (DMB37_10680).
  5-Deoxy-D-glucuronate <=> 2-Deoxy-5-keto-D-gluconic acid (R08503, EC 5.3.1.30). Catalysed by 5-deoxy-glucuronate isomerase: iolB (DMB37_10685).
  1-Phosphatidyl-D-myo-inositol <=> Phosphatidyl-myo-inositol monomannoside. GDP-D-mannose + 1-Phosphatidyl-D-myo-inositol <=> GDP + Phosphatidyl-myo-inositol monomannoside (R12038, EC 2.4.1.345). Catalysed by phosphatidyl-myo-inositol alpha-mannosyltransferase: DMB37_07920.
  Triacylated phosphatidyl-myo-inositol monomannoside <=> Triacylated phosphatidyl-myo-inositol dimannoside. GDP-D-mannose + Triacylated phosphatidyl-myo-inositol monomannoside <=> GDP + Triacylated phosphatidyl-myo-inositol dimannoside (R12041, EC 2.4.1.346). Catalysed by phosphatidyl-myo-inositol dimannoside synthase: DMB37_32030.
  Triacylated phosphatidyl-myo-inositol dimannoside <=> Triacylated phosphatidyl-myo-inositol trimannoside. GDP-D-mannose + Triacylated phosphatidyl-myo-inositol dimannoside <=> GDP + Triacylated phosphatidyl-myo-inositol trimannoside (R11994, EC 2.4.1.-). Catalysed by alpha-1,6-mannosyltransferase: DMB37_16110, DMB37_31775.
  Phosphatidyl-myo-inositol monomannoside <=> Phosphatidyl-myo-inositol dimannoside. GDP-D-mannose + Phosphatidyl-myo-inositol monomannoside <=> GDP + Phosphatidyl-myo-inositol dimannoside (R12040, EC 2.4.1.346). Catalysed by phosphatidyl-myo-inositol dimannoside synthase: DMB37_32030.
  Menaquinone <=> Menaquinol. Menaquinone + H+ + NADH <=> Menaquinol + NAD+ (R02964, EC 1.6.5.2). Catalysed by NAD(P)H dehydrogenase (quinone): DMB37_31070, DMB37_40205; NAD(P)H dehydrogenase (quinone): DMB37_18275.
  4-Hydroxybenzoate <=> 3,4-Dihydroxybenzoate. 4-Hydroxybenzoate + Oxygen + NADPH + H+ <=> 3,4-Dihydroxybenzoate + NADP+ + H2O (R01298, EC 1.14.13.2). Catalysed by p-hydroxybenzoate 3-monooxygenase: DMB37_34540.
  2-Polyprenyl-6-methoxy-1,4-benzoquinone <=> 2-Polyprenyl-3-methyl-6-methoxy-1,4-benzoquinone. 2-Polyprenyl-6-methoxy-1,4-benzoquinone + S-Adenosyl-L-methionine <=> 2-Polyprenyl-3-methyl-6-methoxy-1,4-benzoquinone + S-Adenosyl-L-homocysteine (R08774). Catalysed by demethylmenaquinone methyltransferase / 2-methoxy-6-polyprenyl-1,4-benzoquinol methylase: DMB37_17365.
  Links Ubiquinol and Ubiquinone. 2 Ubiquinol + Oxygen + 4 H+ <=> 2 Ubiquinone + 2 H2O + 4 H+ (R11325, EC 7.1.1.7). Catalysed by cytochrome bd ubiquinol oxidase subunit I: DMB37_24240; cytochrome bd ubiquinol oxidase subunit II: cydB (DMB37_24245).
  meso-2,6-Diaminoheptanedioate <=> UDP-N-acetylmuramoyl-L-alanyl-gamma-D-glutamyl-meso-2,6-diaminopimelate. ATP + UDP-N-acetylmuramoyl-L-alanyl-D-glutamate + meso-2,6-Diaminoheptanedioate <=> ADP + Orthophosphate + UDP-N-acetylmuramoyl-L-alanyl-gamma-D-glutamyl-meso-2,6-diaminopimelate (R02788, EC 6.3.2.13). Catalysed by UDP-N-acetylmuramoyl-L-alanyl-D-glutamate--2,6-diaminopimelate ligase: DMB37_32280.
  UDP-N-acetylmuramoyl-L-alanyl-gamma-D-glutamyl-meso-2,6-diaminopimelate <=> UDP-N-acetylmuramoyl-L-alanyl-D-glutamyl-6-carboxy-L-lysyl-D-alanyl-D-alanine. ATP + UDP-N-acetylmuramoyl-L-alanyl-gamma-D-glutamyl-meso-2,6-diaminopimelate + D-Alanyl-D-alanine <=> ADP + Orthophosphate + UDP-N-acetylmuramoyl-L-alanyl-D-glutamyl-6-carboxy-L-lysyl-D-alanyl-D-alanine (R04617, EC 6.3.2.10). Catalysed by UDP-N-acetylmuramoyl-tripeptide--D-alanyl-D-alanine ligase: DMB37_32285.
  UDP-N-acetylmuramoyl-L-alanyl-D-glutamyl-6-carboxy-L-lysyl-D-alanyl-D-alanine <=> Undecaprenyl-diphospho-N-acetylmuramoyl-L-alanyl-D-glutamyl-meso-2,6-diaminopimeloyl-D-alanyl-D-alanine. UDP-N-acetylmuramoyl-L-alanyl-D-glutamyl-6-carboxy-L-lysyl-D-alanyl-D-alanine + di-trans,poly-cis-Undecaprenyl phosphate <=> UMP + Undecaprenyl-diphospho-N-acetylmuramoyl-L-alanyl-D-glutamyl-meso-2,6-diaminopimeloyl-D-alanyl-D-alanine (R05630, EC 2.7.8.13). Catalysed by phospho-N-acetylmuramoyl-pentapeptide-transferase: DMB37_11195, DMB37_32290.
  Undecaprenyl-diphospho-N-acetylmuramoyl-L-alanyl-D-glutamyl-meso-2,6-diaminopimeloyl-D-alanyl-D-alanine <=> Undecaprenyl-diphospho-N-acetylmuramoyl-(N-acetylglucosamine)-L-alanyl-D-glutamyl-meso-2,6-diaminopimeloyl-D-alanyl-D-alanine. Undecaprenyl-diphospho-N-acetylmuramoyl-L-alanyl-D-glutamyl-meso-2,6-diaminopimeloyl-D-alanyl-D-alanine + UDP-N-acetyl-alpha-D-glucosamine <=> Undecaprenyl-diphospho-N-acetylmuramoyl-(N-acetylglucosamine)-L-alanyl-D-glutamyl-meso-2,6-diaminopimeloyl-D-alanyl-D-alanine + UDP (R05032, EC 2.4.1.227). Catalysed by UDP-N-acetylglucosamine--N-acetylmuramyl-(pentapeptide) pyrophosphoryl-undecaprenol N-acetylglucosamine transferase: murG (DMB37_32305).
  UDP-glucose <=> D-Glucose 1-phosphate. UDP-glucose + H2O <=> UMP + D-Glucose 1-phosphate (R00287, EC 3.6.1.9). Catalysed by nucleoside triphosphate diphosphatase: DMB37_15880.
  Sucrose <=> D-Glucose + D-Fructose. Sucrose + H2O <=> D-Fructose + D-Glucose (R00801, EC 3.2.1.20). Catalysed by alpha-glucosidase: DMB37_12145, DMB37_29330.
  alpha,alpha-Trehalose <=> D-Glucose. alpha,alpha-Trehalose + H2O <=> 2 D-Glucose (R00010, EC 3.2.1.28). Catalysed by alpha,alpha-trehalase: DMB37_30190.
  UDP-glucose <=> alpha,alpha'-Trehalose 6-phosphate. UDP-glucose + alpha-D-Glucose 6-phosphate <=> UDP + alpha,alpha'-Trehalose 6-phosphate (R02737, EC 2.4.1.15). Catalysed by trehalose 6-phosphate synthase: DMB37_23940.
  Cellobiose <=> D-Glucose. Cellobiose + H2O <=> 2 D-Glucose (R00306, EC 3.2.1.21). Catalysed by beta-glucosidase: DMB37_22700; beta-glucosidase: DMB37_00405, DMB37_04675, DMB37_15270, DMB37_20400, DMB37_28075.
  Cellodextrin <=> Cellobiose. Cellodextrin + (n-2) H2O <=> (n-2) D-Glucose + Cellobiose (R02887, EC 3.2.1.21). Catalysed by beta-glucosidase: DMB37_22700; beta-glucosidase: DMB37_00405, DMB37_04675, DMB37_15270, DMB37_20400, DMB37_28075.
  beta-D-Glucoside <=> D-Glucose. beta-D-Glucoside + H2O <=> D-Glucose + ROH (R03527, EC 3.2.1.21). Catalysed by beta-glucosidase: DMB37_22700; beta-glucosidase: DMB37_00405, DMB37_04675, DMB37_15270, DMB37_20400, DMB37_28075.
  D-Glucuronolactone <=> D-Glucarate. D-Glucuronolactone + NAD+ + 2 H2O <=> D-Glucarate + NADH + H+ (R02957, EC 1.2.1.3). Catalysed by aldehyde dehydrogenase (NAD+): DMB37_00275, DMB37_19735.
  O-Succinyl-L-homoserine <=> 2-Oxobutanoate. O-Succinyl-L-homoserine + H2O <=> 2-Oxobutanoate + Succinate + Ammonia (R00999, EC 2.5.1.48). Catalysed by cystathionine gamma-synthase: DMB37_15105.
  O-Succinyl-L-homoserine <=> L-Homocysteine. O-Succinyl-L-homoserine + Hydrogen sulfide <=> L-Homocysteine + Succinate (R01288, EC 2.5.1.48, 2.5.1.-). Catalysed by cystathionine gamma-synthase: DMB37_15105; O-succinylhomoserine sulfhydrylase: DMB37_18820.
  Indole-3-acetaldehyde <=> Indole-3-acetate. Indole-3-acetaldehyde + NAD+ + H2O <=> Indole-3-acetate + NADH + H+ (R02678, EC 1.2.1.3). Catalysed by aldehyde dehydrogenase (NAD+): DMB37_00275, DMB37_19735.
  (Indol-3-yl)acetamide <=> Indole-3-acetate. (Indol-3-yl)acetamide + H2O <=> Indole-3-acetate + Ammonia (R03096, EC 3.5.1.4). Catalysed by amidase: DMB37_23165, DMB37_27875, DMB37_30450, DMB37_36390, DMB37_37920.
  3-Indoleacetonitrile <=> Indole-3-acetate. 3-Indoleacetonitrile + 2 H2O <=> Indole-3-acetate + Ammonia (R03093, EC 3.5.5.1). Catalysed by nitrilase: DMB37_12105.
  3,4-Dihydroxy-L-phenylalanine <=> L-Tyrosine. L-Tyrosine + Hydrogen peroxide <=> 3,4-Dihydroxy-L-phenylalanine + H2O (R12611, EC 1.11.2.6). Catalysed by L-tyrosine peroxygenase: DMB37_35910.
  L-Formylkynurenine <=> Formylanthranilate. L-Formylkynurenine + H2O <=> Formylanthranilate + L-Alanine (R03936, EC 3.7.1.3). Catalysed by kynureninase: DMB37_03180, DMB37_34430, DMB37_35925.
  Anthranilate <=> L-Kynurenine. L-Kynurenine + H2O <=> Anthranilate + L-Alanine (R00987, EC 3.7.1.3). Catalysed by kynureninase: DMB37_03180, DMB37_34430, DMB37_35925.
  3-Hydroxyanthranilate <=> Cinnavalininate. 2 3-Hydroxyanthranilate + 4 Oxygen <=> Cinnavalininate + 2 Superoxide + 2 Hydrogen peroxide + 2 H+ (R02670, EC 1.11.1.21, 1.11.1.6). Catalysed by catalase: DMB37_03105, DMB37_22735; catalase-peroxidase: katG.
  Nicotinate D-ribonucleotide <=> Nicotinate. Nicotinate D-ribonucleotide + Diphosphate + ADP + Orthophosphate <=> Nicotinate + 5-Phospho-alpha-D-ribose 1-diphosphate + ATP + H2O + H+ (R01724, EC 6.3.4.21). Catalysed by nicotinate phosphoribosyltransferase: DMB37_27385.
  Nicotinate <=> Nicotinamide. Nicotinamide + H2O <=> Nicotinate + Ammonia (R01268, EC 3.5.1.19). Catalysed by nicotinamidase/pyrazinamidase: DMB37_27380.
  Nicotinate D-ribonucleotide <=> Deamino-NAD+. Deamino-NAD+ + H2O <=> AMP + Nicotinate D-ribonucleotide (R03004, EC 3.6.1.22, 3.6.1.9). Catalysed by NAD+ diphosphatase: DMB37_13355; nucleoside triphosphate diphosphatase: DMB37_15880.
  Nicotinate D-ribonucleotide <=> Nicotinate D-ribonucleoside. Nicotinate D-ribonucleotide + H2O <=> Nicotinate D-ribonucleoside + Orthophosphate (R03346, EC 3.1.3.5). Catalysed by 5'-nucleotidase: DMB37_39325; 5'-nucleotidase: DMB37_18810.
  Nicotinate D-ribonucleoside <=> Nicotinate. Nicotinate D-ribonucleoside + Orthophosphate <=> Nicotinate + alpha-D-Ribose 1-phosphate + H+ (R02295, EC 2.4.2.1). Catalysed by purine-nucleoside phosphorylase: DMB37_26475.
  NAD+ <=> NADP+. ATP + NAD+ <=> ADP + NADP+ (R00104, EC 2.7.1.23). Catalysed by NAD+ kinase: DMB37_33870.
  NAD+ <=> Nicotinamide. NAD+ + Histone N6-acetyl-L-lysine + H2O <=> Nicotinamide + Histone-L-lysine + O-Acetyl-ADP-ribose + H+ (R10633, EC 2.3.1.286). Catalysed by NAD-dependent protein deacetylase/lipoamidase: DMB37_12565.
  NAD+ <=> Nicotinamide. NAD+ + Protein N6-acetyl-L-lysine + H2O <=> Nicotinamide + Protein lysine + O-Acetyl-ADP-ribose + H+ (R10634, EC 2.3.1.286). Catalysed by NAD-dependent protein deacetylase/lipoamidase: DMB37_12565.
  NAD+ <=> NADP+. NADPH + NAD+ + H+ <=> NADP+ + NADH + H+ (R13176, EC 7.1.1.1). Catalysed by proton-translocating NAD(P)+ transhydrogenase subunit alpha: DMB37_26815, DMB37_26820; proton-translocating NAD(P)+ transhydrogenase subunit beta: DMB37_26825.
  dGDP <=> dGTP. dGTP + Pyruvate <=> dGDP + Phosphoenolpyruvate (R01858, EC 2.7.1.40). Catalysed by pyruvate kinase: pyk.
  dGDP <=> dGMP. ATP + dGMP <=> ADP + dGDP (R02090, EC 2.7.4.8). Catalysed by guanylate kinase: DMB37_07255.
  dCDP <=> dCMP. ATP + dCMP <=> ADP + dCDP (R01665, EC 2.7.4.25). Catalysed by CMP/dCMP kinase: DMB37_33940.
